Pentose phosphate pathway in an organism or community that the file does not name
Subsystem of SRR9222102.asm1 (Gibbons-Lab/2021_microbiome_course_data), a genome-scale metabolic model of an organism or community that the file does not name. It holds 16 reactions and 22 genes.
The model file names no subsystems; reactions are grouped by the subsystem or pathway that their identifiers have in BiGG, VMH, KEGG or MetaCyc, so a group may be only a fragment of its pathway.

1. Glucose 6-phosphate dehydrogenase (G6PDH2r), EC 1.1.1.363, 1.1.1.49
   D-Glucose 6-phosphate + NADP+ <-> 6-phospho-D-glucono-1,5-lactone + H+ + NADPH  (cytosol)
   Genes: k141_72_35

2. 6-phosphogluconolactonase (PGL), EC 3.1.1.31
   6-phospho-D-glucono-1,5-lactone + H2O -> 6-Phospho-D-gluconate + H+  (cytosol)
   Genes: k141_68_47 or k141_72_35

3. 6-phosphogluconate dehydratase (EDD), EC 4.2.1.12
   6-Phospho-D-gluconate -> 2-Dehydro-3-deoxy-D-gluconate 6-phosphate + H2O  (cytosol)
   Genes: k141_72_410

4. 2-dehydro-3-deoxy-phosphogluconate aldolase (EDA), EC 4.1.2.14, 4.1.2.55
   2-Dehydro-3-deoxy-D-gluconate 6-phosphate -> Glyceraldehyde 3-phosphate + Pyruvate  (cytosol)

5. Transaldolase (TALA), EC 2.2.1.2
   Glyceraldehyde 3-phosphate + Sedoheptulose 7-phosphate <-> D-Erythrose 4-phosphate + D-Fructose 6-phosphate  (cytosol)
   Genes: k141_51_4

6. Sedoheptulose 1,7-bisphosphate D-glyceraldehyde-3-phosphate-lyase (FBA3), EC 4.1.2.13
   Sedoheptulose 1,7-bisphosphate <-> Dihydroxyacetone phosphate + D-Erythrose 4-phosphate  (cytosol)
   Genes: k141_3_7 or k141_51_42 or k141_52_93 or k141_60_119

7. Transketolase (TKT2), EC 2.2.1.1
   D-Erythrose 4-phosphate + D-Xylulose 5-phosphate <-> D-Fructose 6-phosphate + Glyceraldehyde 3-phosphate  (cytosol)
   Genes: k141_34_74 or k141_34_75 or k141_51_148 or k141_70_10 or k141_70_11 or (k141_34_75 and k141_70_10) or (k141_70_10 and k141_70_11)

8. Transketolase (TKT1), EC 2.2.1.1
   Alpha-D-Ribose 5-phosphate + D-Xylulose 5-phosphate <-> Glyceraldehyde 3-phosphate + Sedoheptulose 7-phosphate  (cytosol)
   Genes: k141_34_74 or k141_34_75 or k141_51_148 or k141_70_10 or k141_70_11 or (k141_34_75 and k141_70_10) or (k141_70_10 and k141_70_11)

9. Phosphofructokinase (s7p) (PFK_3), EC 2.7.1.11
   ATP + Sedoheptulose 7-phosphate -> ADP + H+ + Sedoheptulose 1,7-bisphosphate  (cytosol)
   Genes: k141_72_364

10. Phosphogluconate dehydrogenase (GND), EC 1.1.1.351, 1.1.1.44
   6-Phospho-D-gluconate + NADP+ -> CO2 + NADPH + D-Ribulose 5-phosphate  (cytosol)
   Genes: k141_35_15 or k141_72_34

11. Ribulose 5-phosphate 3-epimerase (RPE), EC 5.1.3.1
   D-Ribulose 5-phosphate <-> D-Xylulose 5-phosphate  (cytosol)
   Genes: k141_37_75

12. Phosphoketolase (xylulose-5-phosphate utilizing) (PKETX)
   Phosphate + D-Xylulose 5-phosphate -> Acetyl phosphate + Glyceraldehyde 3-phosphate + H2O  (cytosol)

13. Ribose-5-phosphate isomerase (RPI), EC 5.3.1.6
   Alpha-D-Ribose 5-phosphate <-> D-Ribulose 5-phosphate  (cytosol)
   Genes: k141_51_144 or k141_72_36 or k141_85_5

14. Glucose 6 phosphate isomerase (G6PI), EC 5.1.3.15, 5.3.1.9
   D-Glucose 6-phosphate <-> Beta D glucose 6 phosphate  (cytosol)
   Genes: k141_37_24

15. Beta-D-Glucose-6-phosphate NADP+ 1-oxoreductase (G6PBDH), EC 1.1.1.363, 1.1.1.49
   Beta D glucose 6 phosphate + NADP+ -> 6-phospho-D-glucono-1,5-lactone + H+ + NADPH  (cytosol)
   Genes: k141_72_35

16. PPM2_2
   2-deoxy-alpha-D-ribose 1-phosphate -> 2-Deoxy-D-ribose 5-phosphate + 2 H+  (cytosol)
   Genes: k141_72_115

Genes: k141_72_410, k141_3_7, k141_51_42, k141_52_93, k141_60_119, k141_72_35, k141_37_24, k141_35_15, k141_72_34, k141_72_364, k141_68_47, k141_72_115, k141_37_75, k141_51_144, k141_72_36, k141_85_5, k141_51_4, k141_34_74, k141_34_75, k141_51_148, k141_70_10, k141_70_11